A KEGG organism pathway
Organism: Leptonychotes weddellii (Weddell seal) (Eukaryotes > Animals > Mammals > Carnivora) (part 6 of 13)
Derived from the reference map by orthology, which does not show that the pathway is active here.

Reaction sequence 94 (genes listed for only part of it)
1) Heparan sulfate <=> (GlcA)2 (GlcN)1 (GlcNAc)1 (LIdoA)1 (S)4. Heparan sulfate + H2O <=> Heparan sulfate + G13034 (R07811, EC 3.2.1.166, 3.2.1.-). Catalysed by heparanase: HPSE (102748085); heparanase 2: HPSE2 (102740085).
2) (GlcA)2 (GlcN)1 (GlcNAc)1 (LIdoA)1 (S)4 <=> (GlcA)2 (GlcN)1 (GlcNAc)1 (LIdoA)1 (S)3. G13034 + H2O <=> G13035 + Sulfate (R07812, EC 3.1.6.13). Catalysed by iduronate 2-sulfatase: IDS.
3) (GlcA)2 (GlcN)1 (GlcNAc)1 (LIdoA)1 (S)3 <=> (GlcA)2 (GlcN)1 (GlcNAc)1 (S)3. G13035 + H2O <=> G13036 + L-Iduronic acid (R07813, EC 3.2.1.76). Catalysed by L-iduronidase: IDUA.
4) (GlcA)2 (GlcN)1 (GlcNAc)1 (S)3 <=> (GlcA)2 (GlcN)1 (GlcNAc)1 (S)2. G13036 + H2O <=> G13037 + Sulfate (R07814, EC 3.10.1.1). Catalysed by N-sulfoglucosamine sulfohydrolase: SGSH (102743283).
5) (GlcA)2 (GlcN)1 (GlcNAc)1 (S)2 <=> (GlcA)2 (GlcNAc)2 (S)2. Acetyl-CoA + G13037 <=> CoA + G13038 (R07815, EC 2.3.1.78). Catalysed by heparan-alpha-glucosaminide N-acetyltransferase: HGSNAT (102741284).
6) (GlcA)2 (GlcNAc)2 (S)2 <=> (GlcA)2 (GlcNAc)1 (S)2. Reaction R07816. No gene is listed for this step.
7) (GlcA)2 (GlcNAc)1 (S)2 <=> (GlcA)2 (GlcNAc)1 (S)1. Reaction R07817. No gene is listed for this step.
8) (GlcA)2 (GlcNAc)1 (S)1 <=> (GlcA)1 (GlcNAc)1 (S)1. G13040 + H2O <=> G09660 + D-Glucuronate (R07818, EC 3.2.1.31). Catalysed by beta-glucuronidase: GUSB.
9) (GlcA)1 (GlcNAc)1 (S)1 <=> (GlcA)1 (GlcNAc)1. G09660 + H2O <=> G02632 + Sulfate (R07819, EC 3.1.6.14). Catalysed by N-acetylglucosamine-6-sulfatase: GNS.

Reaction sequence 95 (genes listed for only part of it)
1) Propanoyl-CoA <=> Propenoyl-CoA. Electron-transferring flavoprotein + Propanoyl-CoA <=> Reduced electron-transferring flavoprotein + Propenoyl-CoA (R04432, EC 1.3.8.1). Catalysed by butyryl-CoA dehydrogenase: ACADS. Alternatively: Propanoyl-CoA + Oxygen <=> Propenoyl-CoA + Hydrogen peroxide (R12356, EC 1.3.3.6). Catalysed by acyl-CoA oxidase: ACOX1, ACOX3.
2) Propenoyl-CoA <=> 3-Hydroxypropionyl-CoA. 3-Hydroxypropionyl-CoA <=> Propenoyl-CoA + H2O (R03045, EC 4.2.1.17). Catalysed by enoyl-CoA hydratase: ECHS1; enoyl-CoA hydratase / 3-hydroxyacyl-CoA dehydrogenase / 3,2-trans-enoyl-CoA isomerase: EHHADH; enoyl-CoA hydratase / long-chain 3-hydroxyacyl-CoA dehydrogenase: HADHA.
3) 3-Hydroxypropionyl-CoA <=> 3-Hydroxypropanoate. 3-Hydroxypropanoate + CoA <=> 3-Hydroxypropionyl-CoA + H2O (R03158, EC 3.1.2.4). Catalysed by 3-hydroxyisobutyryl-CoA hydrolase: HIBCH (102729774).
4) 3-Hydroxypropanoate <=> 3-Oxopropanoate. Reaction R01608. No gene is listed for this step.
5) 3-Oxopropanoate <=> Acetyl-CoA. 3-Oxopropanoate + CoA + NAD+ <=> Acetyl-CoA + CO2 + NADH + H+ (R00705, EC 1.2.1.18, 1.2.1.27). Catalysed by malonate-semialdehyde dehydrogenase (acetylating) / methylmalonate-semialdehyde dehydrogenase: ALDH6A1 (102733156). Alternatively: 3-Oxopropanoate + CoA + NADP+ <=> Acetyl-CoA + CO2 + NADPH + H+ (R00706, EC 1.2.1.18). Catalysed by malonate-semialdehyde dehydrogenase (acetylating) / methylmalonate-semialdehyde dehydrogenase: ALDH6A1.

Reaction sequence 96 (genes listed for only part of it)
1) Xanthine <=> Urate. Reaction R02103 (XDH), as in step 7 of reaction sequence 12. Alternatively: Reaction R02107 (XDH), as in step 7 of reaction sequence 12.
2) Urate <=> 5-Hydroxyisourate. Urate + Oxygen + H2O <=> 5-Hydroxyisourate + Hydrogen peroxide (R02106, EC 1.7.3.3). Catalysed by urate oxidase: 102731882.
3) 5-Hydroxyisourate <=> 5-Hydroxy-2-oxo-4-ureido-2,5-dihydro-1H-imidazole-5-carboxylate. 5-Hydroxyisourate + H2O <=> 5-Hydroxy-2-oxo-4-ureido-2,5-dihydro-1H-imidazole-5-carboxylate (R06601, EC 3.5.2.17). Catalysed by 5-hydroxyisourate hydrolase: 102727956.
4) 5-Hydroxy-2-oxo-4-ureido-2,5-dihydro-1H-imidazole-5-carboxylate <=> (S)-Allantoin. 5-Hydroxy-2-oxo-4-ureido-2,5-dihydro-1H-imidazole-5-carboxylate <=> (S)-Allantoin + CO2 (R06604, EC 4.1.1.97). Catalysed by 2-oxo-4-hydroxy-4-carboxy-5-ureidoimidazoline decarboxylase: URAD (102741444).
5) (S)-Allantoin <=> Allantoate. Reaction R02425. No gene is listed for this step.
6) Allantoate <=> Urea. Allantoate + H2O <=> (S)-Ureidoglycolate + Urea (R02422, EC 3.5.3.4). Catalysed by allantoicase: ALLC (102745843).

Reaction sequence 97 (genes listed for only part of it)
1) L-Glutamyl-tRNA(Glu) <=> (S)-4-Amino-5-oxopentanoate. Reaction R04109. No gene is listed for this step.
2) (S)-4-Amino-5-oxopentanoate <=> 5-Aminolevulinate. Reaction R02272. No gene is listed for this step.
3) 5-Aminolevulinate <=> Porphobilinogen. Reaction R00036 (ALAD), as in step 2 of reaction sequence 16.
4) Porphobilinogen <=> Hydroxymethylbilane. Reaction R00084 (HMBS), as in step 3 of reaction sequence 16.
5) Hydroxymethylbilane <=> Uroporphyrinogen III. Reaction R03165 (UROS), as in step 4 of reaction sequence 16.
6) Uroporphyrinogen III <=> Coproporphyrinogen III. Reaction R03197 (UROD), as in step 5 of reaction sequence 16.
7) Coproporphyrinogen III <=> Coproporphyrin III. Coproporphyrinogen III + 3 Oxygen <=> Coproporphyrin III + 3 Hydrogen peroxide (R04178, EC 1.3.3.15). Catalysed by protoporphyrinogen/coproporphyrinogen III oxidase: PPOX.
8) Coproporphyrin III <=> Fe-coproporphyrin III. Fe-coproporphyrin III + 2 H+ <=> Coproporphyrin III + Fe2+ (R11329, EC 4.99.1.9). Catalysed by protoporphyrin/coproporphyrin ferrochelatase: FECH.
9) Fe-coproporphyrin III <=> Heme. Reaction R11522. No gene is listed for this step.

Reaction sequence 98 (genes listed for only part of it)
1) L-Aspartate <=> Iminoaspartate. L-Aspartate + NAD+ <=> Iminoaspartate + NADH + H+ (R07410, EC 1.4.1.21). Catalysed by aspartate dehydrogenase: ASPDH (102741542). Alternatively: L-Aspartate + NADP+ <=> Iminoaspartate + NADPH + H+ (R07407, EC 1.4.1.21). Catalysed by aspartate dehydrogenase: ASPDH.
2) Iminoaspartate <=> Quinolinate. Reaction R04292. No gene is listed for this step.
3) Quinolinate <=> Nicotinate D-ribonucleotide. Reaction R03348 (QPRT), as in step 7 of reaction sequence 18.
4) Nicotinate D-ribonucleotide <=> Deamino-NAD+. Reaction R03005 (NMNAT2, NMNAT3, NMNAT1), as in step 8 of reaction sequence 18.
5) Deamino-NAD+ <=> NAD+. Reaction R00257 (NADSYN1), as in step 9 of reaction sequence 18.

Reaction sequence 99 (genes listed for only part of it)
1) Ammonia <=> L-Glutamine. ATP + L-Glutamate + Ammonia <=> ADP + Orthophosphate + L-Glutamine (R00253, EC 6.3.1.2). Catalysed by glutamine synthetase: GLUL (102747244).
2) L-Glutamine <=> Carbamoyl phosphate. 2 ATP + L-Glutamine + HCO3- + H2O <=> 2 ADP + Orthophosphate + L-Glutamate + Carbamoyl phosphate (R00575, EC 6.3.5.5). Catalysed by carbamoyl-phosphate synthase / aspartate carbamoyltransferase / dihydroorotase: CAD (102745802).
3) Carbamoyl phosphate <=> L-Citrulline. Reaction R01398 (OTC), as in step 2 of reaction sequence 32.
4) L-Citrulline <=> N-(L-Arginino)succinate. Reaction R01954 (ASS1), as in step 3 of reaction sequence 32.
5) N-(L-Arginino)succinate <=> L-Arginine. Reaction R01086 (ASL), as in step 4 of reaction sequence 32.
6) L-Arginine <=> CO2 + Ammonia. Reaction R13308. No gene is listed for this step.

Reaction sequence 100 (genes listed for only part of it)
1) L-Glutamine <=> Carbamoyl phosphate. Reaction R00575 (CAD), as in step 2 of reaction sequence 99.
2) Carbamoyl phosphate <=> N-Carbamoyl-L-aspartate. Carbamoyl phosphate + L-Aspartate <=> Orthophosphate + N-Carbamoyl-L-aspartate (R01397, EC 2.1.3.2). Catalysed by carbamoyl-phosphate synthase / aspartate carbamoyltransferase / dihydroorotase: CAD.
3) N-Carbamoyl-L-aspartate <=> (S)-Dihydroorotate. (S)-Dihydroorotate + H2O <=> N-Carbamoyl-L-aspartate (R01993, EC 3.5.2.3). Catalysed by carbamoyl-phosphate synthase / aspartate carbamoyltransferase / dihydroorotase: CAD.
4) (S)-Dihydroorotate <=> Orotate. (S)-Dihydroorotate + Quinone <=> Orotate + Hydroquinone (R01868, EC 1.3.5.2). Catalysed by dihydroorotate dehydrogenase: DHODH (102743625).
5) Orotate + 5-Phospho-alpha-D-ribose 1-diphosphate <=> Orotidine 5'-phosphate. Reaction R01870. No gene is listed for this step.
6) Orotidine 5'-phosphate <=> UMP. Reaction R00965. No gene is listed for this step.

Reaction sequence 101 (genes listed for only part of it)
1) L-Tyrosine <=> 3,4-Dihydroxy-L-phenylalanine. L-Tyrosine + Oxygen <=> 3,4-Dihydroxy-L-phenylalanine + H2O (R00731, EC 1.14.18.1). Catalysed by tyrosinase: TYR (102742435). Alternatively: Tetrahydrobiopterin + L-Tyrosine + Oxygen <=> 3,4-Dihydroxy-L-phenylalanine + Dihydrobiopterin + H2O (R01815, EC 1.14.16.2). Catalysed by tyrosine 3-monooxygenase: TH (102748225).
2) 3,4-Dihydroxy-L-phenylalanine <=> Dopamine. 3,4-Dihydroxy-L-phenylalanine <=> Dopamine + CO2 (R02080, EC 4.1.1.28). Catalysed by aromatic-L-amino-acid/L-tryptophan decarboxylase: DDC.
3) Dopamine <=> L-Noradrenaline. Reaction R02535. No gene is listed for this step.
4) L-Noradrenaline <=> L-Adrenaline. S-Adenosyl-L-methionine + L-Noradrenaline <=> S-Adenosyl-L-homocysteine + L-Adrenaline (R02533, EC 2.1.1.28). Catalysed by phenylethanolamine N-methyltransferase: PNMT (102734219).

Reaction sequence 102
1) Octanoyl-[acp] <=> [Lipoyl-carrier protein E2]-N6-octanoyl-L-lysine. Octanoyl-[acp] + Lipoyl-carrier protein E2 <=> [Lipoyl-carrier protein E2]-N6-octanoyl-L-lysine + Acyl-carrier protein (R12427, EC 2.3.1.181). Catalysed by lipoyltransferase 1: LIPT1.
2) [Lipoyl-carrier protein E2]-N6-octanoyl-L-lysine <=> Enzyme N6-(dihydrolipoyl)lysine. [Lipoyl-carrier protein E2]-N6-octanoyl-L-lysine + [Fe-S] cluster scaffold protein carrying a [4Fe-4S]2+ cluster + 2 S-Adenosyl-L-methionine + 2 Reduced [2Fe-2S] ferredoxin + 8 H+ <=> Enzyme N6-(dihydrolipoyl)lysine + [Fe-S] cluster scaffold protein + 2 Hydrogen sulfide + 4 Fe2+ + 2 L-Methionine + 2 5'-Deoxyadenosine + 2 Oxidized [2Fe-2S] ferredoxin (R12423, EC 2.8.1.8). Catalysed by lipoyl synthase: LIAS.
3) From the substrate of step 1: Octanoyl-[acp] <=> [Glycine cleavage system H]-N6-octanoyl-L-lysine. Reaction R12428 (LIPT2), as in step 1 of reaction sequence 72.
4) [Glycine cleavage system H]-N6-octanoyl-L-lysine <=> Dihydrolipoylprotein. Reaction R12424 (LIAS), as in step 2 of reaction sequence 72.

Reaction sequence 103 (genes listed for only part of it)
1) [Protein]-L-serine <=> (Xyl)1 (Ser)1. UDP-D-xylose + [Protein]-L-serine <=> UDP + G00154 (R05925, EC 2.4.2.26). Catalysed by protein xylosyltransferase: XYLT1 (102733810).
2) (Xyl)1 (Ser)1 <=> (Gal)1 (Xyl)1 (Ser)1. UDP-D-galactose + G00154 <=> UDP + G00155 (R05926, EC 2.4.1.133). Catalysed by xylosylprotein 4-beta-galactosyltransferase: B4GALT7 (102730450).
3) (Gal)1 (Xyl)1 (Ser)1 <=> (Gal)2 (Xyl)1 (Ser)1. Reaction R05927. No gene is listed for this step.
4) (Gal)2 (Xyl)1 (Ser)1 <=> (Gal)2 (GlcA)1 (Xyl)1 (Ser)1. UDP-D-glucuronate + G00156 <=> UDP + G00157 (R05928, EC 2.4.1.135). Catalysed by galactosylgalactosylxylosylprotein 3-beta-glucuronosyltransferase 3: B3GAT3 (102745335).

Reaction sequence 104 (genes listed for only part of it)
1) Pantothenate <=> D-4'-Phosphopantothenate. ATP + Pantothenate <=> ADP + D-4'-Phosphopantothenate (R03018, EC 2.7.1.33). Catalysed by type II pantothenate kinase: PANK2 (102726526), PANK1 (102734273), PANK3 (102741713).
2) D-4'-Phosphopantothenate <=> (R)-4'-Phosphopantothenoyl-L-cysteine. ATP + D-4'-Phosphopantothenate + L-Cysteine <=> AMP + Diphosphate + (R)-4'-Phosphopantothenoyl-L-cysteine (R04230, EC 6.3.2.51). Catalysed by phosphopantothenate---cysteine ligase (ATP): PPCS (102734203).
3) (R)-4'-Phosphopantothenoyl-L-cysteine <=> Pantetheine 4'-phosphate. (R)-4'-Phosphopantothenoyl-L-cysteine <=> Pantetheine 4'-phosphate + CO2 (R03269, EC 4.1.1.36). Catalysed by phosphopantothenoylcysteine decarboxylase: PPCDC (102738142).
4) Pantetheine 4'-phosphate <=> Dephospho-CoA. Reaction R03035. No gene is listed for this step.
5) Dephospho-CoA <=> CoA. Reaction R00130. No gene is listed for this step.

Reaction sequence 105 (genes listed for only part of it)
1) C22970 <=> C22971. C22970 + H2O <=> C22971 + Hexadecanoic acid (R13398, EC 3.-.-.-). Catalysed by GPI inositol-deacylase: PGAP1 (102735423).
2) C22971 <=> C22963. C22971 + H2O <=> C22963 + Ethanolamine phosphate (R13399, EC 3.1.-.-). Catalysed by ethanolamine phosphate phosphodiesterase: MPPE1 (102738845).
3) C22963 <=> C22964. Reaction R13394. No gene is listed for this step.
4) C22964 <=> C22965. C22964 + Stearoyl-CoA <=> C22965 + CoA (R13396, EC 2.3.1.-). Catalysed by post-GPI attachment to proteins factor 2: PGAP2 (102738136).

Reaction sequence 106 (genes listed for only part of it)
1) Progesterone <=> 11-Deoxycorticosterone. Progesterone + [Reduced NADPH---hemoprotein reductase] + Oxygen <=> 11-Deoxycorticosterone + [Oxidized NADPH---hemoprotein reductase] + H2O (R02213, EC 1.14.14.16). Catalysed by steroid 21-monooxygenase: CYP21A2.
2) 11-Deoxycorticosterone <=> Corticosterone. 11-Deoxycorticosterone + 2 Reduced ferredoxin + Oxygen + 2 H+ <=> Corticosterone + 2 Oxidized ferredoxin + H2O (R03851, EC 1.14.15.4). Catalysed by steroid 11beta-monooxygenase: 102732818.
3) Corticosterone <=> 18-Hydroxycorticosterone. Reaction R03262. No gene is listed for this step.
4) 18-Hydroxycorticosterone <=> Aldosterone. Reaction R03263. No gene is listed for this step.

Reaction sequence 107 (genes listed for only part of it)
1) 1D-myo-Inositol 1,3,4-trisphosphate <=> 1D-myo-Inositol 1,3,4,6-tetrakisphosphate. Reaction R03429. No gene is listed for this step.
2) 1D-myo-Inositol 1,3,4,6-tetrakisphosphate <=> 1D-myo-Inositol 1,3,4,5,6-pentakisphosphate. ATP + 1D-myo-Inositol 1,3,4,6-tetrakisphosphate <=> ADP + 1D-myo-Inositol 1,3,4,5,6-pentakisphosphate (R03478, EC 2.7.1.140). Catalysed by inositol-polyphosphate multikinase: IPMK (102728664).
3) 1D-myo-Inositol 1,3,4,5,6-pentakisphosphate <=> Phytic acid. Phytic acid + ADP <=> 1D-myo-Inositol 1,3,4,5,6-pentakisphosphate + ATP (R05202, EC 2.7.1.158). Catalysed by inositol-pentakisphosphate 2-kinase: IPPK (102736953), IPPK (115944008).

Reaction sequence 108 (genes listed for only part of it)
1) Phosphatidate <=> CDP-diacylglycerol. CTP + Phosphatidate <=> Diphosphate + CDP-diacylglycerol (R01799, EC 2.7.7.41). Catalysed by phosphatidate cytidylyltransferase: CDS1 (102735424), CDS2 (102737682).
2) CDP-diacylglycerol <=> Phosphatidylserine. Reaction R01800. No gene is listed for this step.
3) Phosphatidylserine <=> Phosphatidylethanolamine. Phosphatidylserine <=> Phosphatidylethanolamine + CO2 (R02055, EC 4.1.1.65). Catalysed by phosphatidylserine decarboxylase: PISD (102735667).

Further reactions
* Obtusifoliol <=> 4alpha-Methyl-5alpha-ergosta-8,14,24(28)-trien-3beta-ol. Obtusifoliol + 3 [Reduced NADPH---hemoprotein reductase] + 3 Oxygen <=> 4alpha-Methyl-5alpha-ergosta-8,14,24(28)-trien-3beta-ol + Formate + 3 [Oxidized NADPH---hemoprotein reductase] + 4 H2O (R05731, EC 1.14.14.154). Catalysed by sterol 14alpha-demethylase: CYP51A1.
* 4alpha-Methyl-5alpha-ergosta-8,14,24(28)-trien-3beta-ol <=> 4alpha-Methylfecosterol. 4alpha-Methyl-5alpha-ergosta-8,14,24(28)-trien-3beta-ol + NADPH + H+ <=> 4alpha-Methylfecosterol + NADP+ (R07483, EC 1.3.1.70). Catalysed by Delta14-sterol reductase: TM7SF2.
* 4alpha-Methylfecosterol <=> 24-Methylenelophenol (R07484, EC 5.3.3.5). Catalysed by cholestenol Delta-isomerase: EBP, 115942697.
* Delta7-Avenasterol <=> 5-Dehydroavenasterol. Delta7-Avenasterol + 2 Ferrocytochrome b5 + Oxygen + 2 H+ <=> 5-Dehydroavenasterol + 2 Ferricytochrome b5 + 2 H2O (R07486, EC 1.14.19.20). Catalysed by Delta7-sterol 5-desaturase: SC5D.
* 5-Dehydroavenasterol <=> Isofucosterol (R07487, EC 1.3.1.21). Catalysed by 7-dehydrocholesterol reductase: DHCR7.
* Isofucosterol <=> beta-Sitosterol. Isofucosterol + NADPH + H+ <=> beta-Sitosterol + NADP+ (R07488, EC 1.3.1.-). Catalysed by Delta24-sterol reductase: DHCR24.
* Episterol <=> 5-Dehydroepisterol. Episterol + 2 Ferrocytochrome b5 + Oxygen + 2 H+ <=> 5-Dehydroepisterol + 2 Ferricytochrome b5 + 2 H2O (R07491, EC 1.14.19.20). Catalysed by Delta7-sterol 5-desaturase: SC5D.
* 5-Dehydroepisterol <=> 24-Methylenecholesterol (R07492, EC 1.3.1.21). Catalysed by 7-dehydrocholesterol reductase: DHCR7.
* 24-Methylenecholesterol <=> Campesterol. 24-Methylenecholesterol + NADPH + H+ <=> Campesterol + NADP+ (R07493, EC 1.3.1.-). Catalysed by Delta24-sterol reductase: DHCR24.
* (3S)-Citramalyl-CoA <=> Acetyl-CoA + Pyruvate (R00237, EC 4.1.3.25). Catalysed by (S)-citramalyl-CoA lyase: CLYBL (102742861).
* OPC8-CoA <=> trans-2-Enoyl-OPC8-CoA. OPC8-CoA + FAD <=> trans-2-Enoyl-OPC8-CoA + FADH2 (R07888, EC 1.3.3.6). Catalysed by acyl-CoA oxidase: ACOX1, ACOX3.
* 3-Oxo-OPC8-CoA <=> OPC6-CoA. OPC6-CoA + Acetyl-CoA <=> CoA + 3-Oxo-OPC8-CoA (R07891, EC 2.3.1.16). Catalysed by acetyl-CoA acyltransferase 1: ACAA1.
* OPC6-CoA <=> trans-2-Enoyl-OPC6-CoA. OPC6-CoA + FAD <=> trans-2-Enoyl-OPC6-CoA + FADH2 (R07892, EC 1.3.3.6). Catalysed by acyl-CoA oxidase: ACOX1, ACOX3.
* 3-Oxo-OPC6-CoA <=> OPC4-CoA. OPC4-CoA + Acetyl-CoA <=> CoA + 3-Oxo-OPC6-CoA (R07895, EC 2.3.1.16). Catalysed by acetyl-CoA acyltransferase 1: ACAA1.
* OPC4-CoA <=> trans-2-Enoyl-OPC4-CoA. OPC4-CoA + FAD <=> trans-2-Enoyl-OPC4-CoA + FADH2 (R07896, EC 1.3.3.6). Catalysed by acyl-CoA oxidase: ACOX1, ACOX3.
* 3-Oxo-OPC4-CoA <=> (+)-7-Isojasmonic acid CoA. (+)-7-Isojasmonic acid CoA + Acetyl-CoA <=> CoA + 3-Oxo-OPC4-CoA (R07899, EC 2.3.1.16). Catalysed by acetyl-CoA acyltransferase 1: ACAA1.
* Pyruvate <=> Oxaloacetate. ATP + Pyruvate + HCO3- <=> ADP + Orthophosphate + Oxaloacetate (R00344, EC 6.4.1.1). Catalysed by pyruvate carboxylase: PC (102734133).
* Citrate <=> Acetyl-CoA. ATP + Citrate + CoA <=> ADP + Orthophosphate + Acetyl-CoA + Oxaloacetate (R00352, EC 2.3.3.8). Catalysed by ATP citrate (pro-S)-lyase: ACLY (102744057).
* (2S)-Ethylmalonyl-CoA <=> (2R)-Ethylmalonyl-CoA (R09979, EC 5.1.99.1). Catalysed by methylmalonyl-CoA/ethylmalonyl-CoA epimerase: MCEE.
* 2-Oxoglutarate <=> L-Glutamate. L-Glutamate + NADP+ + H2O <=> 2-Oxoglutarate + Ammonia + NADPH + H+ (R00248, EC 1.4.1.3). Catalysed by glutamate dehydrogenase (NAD(P)+): 102728674, GLUD1 (102735341).
* D-Erythrose 4-phosphate + Glycerone phosphate <=> Sedoheptulose 1,7-bisphosphate. Sedoheptulose 1,7-bisphosphate <=> Glycerone phosphate + D-Erythrose 4-phosphate (R01829, EC 4.1.2.13). Catalysed by fructose-bisphosphate aldolase, class I: ALDOB, ALDOA, ALDOC.
* 3-Methyl-2-oxobutanoic acid <=> L-Valine. L-Valine + 2-Oxoglutarate <=> 3-Methyl-2-oxobutanoic acid + L-Glutamate (R01214, EC 2.6.1.42). Catalysed by branched-chain amino acid aminotransferase: BCAT2, BCAT1.
* (S)-3-Methyl-2-oxopentanoic acid <=> L-Isoleucine. L-Isoleucine + 2-Oxoglutarate <=> (S)-3-Methyl-2-oxopentanoic acid + L-Glutamate (R02199, EC 2.6.1.42). Catalysed by branched-chain amino acid aminotransferase: BCAT2, BCAT1.
* D-Glycerate <=> 2-Phospho-D-glycerate. D-Glycerate + ATP <=> 2-Phospho-D-glycerate + ADP (R08572, EC 2.7.1.165). Catalysed by glycerate 2-kinase: GLYCTK (102726771).
* L-Glutamate <=> L-Glutamyl-tRNA(Glu). tRNA(Glu) + L-Glutamate + ATP <=> L-Glutamyl-tRNA(Glu) + Diphosphate + AMP (R05578, EC 6.1.1.17). Catalysed by glutamyl-tRNA synthetase: GGA2 (102735440); bifunctional glutamyl/prolyl-tRNA synthetase: EPRS1 (102748891).
* Malonyl-[acp] methyl ester <=> 3-Ketoglutaryl-[acp] methyl ester. Malonyl-[acp] methyl ester + Malonyl-[acyl-carrier protein] <=> 3-Ketoglutaryl-[acp] methyl ester + CO2 + Acyl-carrier protein (R10115, EC 2.3.1.179). Catalysed by 3-oxoacyl-[acyl-carrier-protein] synthase II: OXSM.
* Glutaryl-[acp] methyl ester <=> 3-Ketopimeloyl-[acp] methyl ester. Glutaryl-[acp] methyl ester + Malonyl-[acyl-carrier protein] <=> 3-Ketopimeloyl-[acp] methyl ester + CO2 + Acyl-carrier protein (R10119, EC 2.3.1.179). Catalysed by 3-oxoacyl-[acyl-carrier-protein] synthase II: OXSM.
* Uridine <=> alpha-D-Ribose 1-phosphate. Uridine + Orthophosphate <=> Uracil + alpha-D-Ribose 1-phosphate (R01876, EC 2.4.2.3). Catalysed by uridine phosphorylase: UPP1 (102737371), 102744778.
* Riboflavin <=> FMN. ATP + Riboflavin <=> ADP + FMN (R00549, EC 2.7.1.26). Catalysed by riboflavin kinase: RFK (102743879).
* FMN <=> FAD. ATP + FMN <=> Diphosphate + FAD (R00161, EC 2.7.7.2). Catalysed by FAD synthetase: FLAD1 (102738092).
* 5-Methoxy-2-methyl-3-(all-trans-polyprenyl)benzene-1,4-diol <=> 3-Demethylubiquinol. 5-Methoxy-2-methyl-3-(all-trans-polyprenyl)benzene-1,4-diol + Reduced acceptor + Oxygen <=> 3-Demethylubiquinol + Acceptor + H2O (R12067, EC 1.14.99.60). Catalysed by 3-demethoxyubiquinol 3-hydroxylase: COQ7.
* L-Cystathionine <=> L-Homocysteine. L-Cystathionine + H2O <=> L-Homocysteine + Ammonia + Pyruvate (R01286, EC 4.4.1.13). Catalysed by kynurenine---oxoglutarate transaminase / cysteine-S-conjugate beta-lyase / glutamine---phenylpyruvate transaminase: KYAT3 (102742689), 102746947.
* L-Homocysteine <=> L-Methionine. 5-Methyltetrahydrofolate + L-Homocysteine <=> Tetrahydrofolate + L-Methionine (R00946, EC 2.1.1.13). Catalysed by 5-methyltetrahydrofolate--homocysteine methyltransferase: MTR (102729953).
* Cob(II)yrinate a,c diamide <=> Adenosyl cobyrinate a,c diamide. 2 ATP + 2 Cob(II)yrinate a,c diamide + [Reduced NADPH---hemoprotein reductase] <=> 2 Triphosphate + 2 Adenosyl cobyrinate a,c diamide + [Oxidized NADPH---hemoprotein reductase] (R12184, EC 2.5.1.17). Catalysed by cob(I)alamin adenosyltransferase: MMAB (102736392).
* 5-Carboxy-2-pentenoyl-CoA <=> (3S)-3-Hydroxyadipyl-CoA. 5-Carboxy-2-pentenoyl-CoA + H2O <=> (3S)-3-Hydroxyadipyl-CoA (R06942, EC 4.2.1.17). Catalysed by enoyl-CoA hydratase: ECHS1; enoyl-CoA hydratase / 3-hydroxyacyl-CoA dehydrogenase / 3,2-trans-enoyl-CoA isomerase: EHHADH; enoyl-CoA hydratase / long-chain 3-hydroxyacyl-CoA dehydrogenase: HADHA.
* (3S)-3-Hydroxyadipyl-CoA <=> 3-Oxoadipyl-CoA. (3S)-3-Hydroxyadipyl-CoA + NAD+ <=> 3-Oxoadipyl-CoA + NADH + H+ (R06941, EC 1.1.1.35). Catalysed by 3-hydroxyacyl-CoA dehydrogenase: HADH; enoyl-CoA hydratase / 3-hydroxyacyl-CoA dehydrogenase / 3,2-trans-enoyl-CoA isomerase: EHHADH.
* D-Fructose 6-phosphate <=> D-Mannose 6-phosphate. D-Mannose 6-phosphate <=> D-Fructose 6-phosphate (R00772, EC 5.3.1.8). Catalysed by mannose-6-phosphate isomerase: MPI (102736621).
* L-Galactose <=> L-Galactono-1,4-lactone. L-Galactose + NAD+ <=> L-Galactono-1,4-lactone + NADH + H+ (R07675, EC 1.1.1.122). Catalysed by D-threo-aldose 1-dehydrogenase: HSD17B14 (102726961).
* Oxaloacetate <=> L-Aspartate. L-Aspartate + 2-Oxoglutarate <=> Oxaloacetate + L-Glutamate (R00355, EC 2.6.1.1). Catalysed by aspartate aminotransferase, cytoplasmic: GOT1L1, GOT1; aspartate aminotransferase, mitochondrial: GOT2.
* Pyruvate <=> L-Alanine. L-Alanine + 2-Oxoglutarate <=> Pyruvate + L-Glutamate (R00258, EC 2.6.1.2). Catalysed by alanine transaminase: GPT (102726437), GPT2 (102743878), 102744566.
* L-Glutamate <=> N-Acetyl-L-glutamate. Acetyl-CoA + L-Glutamate <=> CoA + N-Acetyl-L-glutamate (R00259, EC 2.3.1.1). Catalysed by N-acetylglutamate synthase: NAGS (102745468).
* 7,8-Dihydroneopterin 3'-triphosphate <=> 6-Carboxy-5,6,7,8-tetrahydropterin. 7,8-Dihydroneopterin 3'-triphosphate + H2O <=> 6-Carboxy-5,6,7,8-tetrahydropterin + Acetaldehyde + Triphosphate (R09959, EC 4.1.2.50). Catalysed by 6-pyruvoyltetrahydropterin/6-carboxytetrahydropterin synthase: PTS.
* Acetate <=> Acetyl-CoA. ATP + Acetate + CoA <=> AMP + Diphosphate + Acetyl-CoA (R00235, EC 6.2.1.1). Catalysed by acetyl-CoA synthetase: ACSS2 (102726977), ACSS1 (102742703).
* 2-Amino-3-carboxymuconate semialdehyde <=> 2-Aminomuconate semialdehyde. 2-Amino-3-carboxymuconate semialdehyde <=> 2-Aminomuconate semialdehyde + CO2 (R04323, EC 4.1.1.45). Catalysed by aminocarboxymuconate-semialdehyde decarboxylase: 102727303.
* 2-Oxo-3-hydroxy-4-phosphobutanoate <=> O-Phospho-4-hydroxy-L-threonine. O-Phospho-4-hydroxy-L-threonine + 2-Oxoglutarate <=> 2-Oxo-3-hydroxy-4-phosphobutanoate + L-Glutamate (R05085, EC 2.6.1.52). Catalysed by phosphoserine aminotransferase: 102730037, PSAT1.
* Pyridoxine phosphate <=> Pyridoxal phosphate. Pyridoxine phosphate + Oxygen <=> Hydrogen peroxide + Pyridoxal phosphate (R00278, EC 1.4.3.5). Catalysed by pyridoxamine 5'-phosphate oxidase: PNPO (102729149).
* Thiamin monophosphate <=> Thiamine. Thiamin monophosphate + H2O <=> Thiamine + Orthophosphate (R02135, EC 3.1.3.1, 3.1.3.2). Catalysed by alkaline phosphatase: ALPI, ALPL; low molecular weight phosphotyrosine protein phosphatase: ACP1 (102746192).
* Thiamine <=> Thiamin diphosphate. ATP + Thiamine <=> AMP + Thiamin diphosphate (R00619, EC 2.7.6.2). Catalysed by thiamine pyrophosphokinase: TPK1 (102746027).
* L-Tryptophan <=> Tryptamine. L-Tryptophan <=> Tryptamine + CO2 (R00685, EC 4.1.1.105, 4.1.1.28). Catalysed by aromatic-L-amino-acid/L-tryptophan decarboxylase: DDC.
* 2-trans,6-trans-Farnesal <=> Farnesoic acid. 2-trans,6-trans-Farnesal + NAD+ + H2O <=> Farnesoic acid + NADH + H+ (R08146, EC 1.2.1.3). Catalysed by aldehyde dehydrogenase (NAD+): ALDH1B1, ALDH16A1, 102740079, ALDH2, ALDH3A2.
* L-Threonine <=> 2-Oxobutanoate. L-Threonine <=> 2-Oxobutanoate + Ammonia (R00996, EC 4.3.1.19). Catalysed by L-serine/L-threonine ammonia-lyase: SDS (102729546).
* L-Cystathionine <=> L-Cysteine. L-Cystathionine + H2O <=> L-Cysteine + Ammonia + 2-Oxobutanoate (R01001, EC 4.4.1.1). Catalysed by cystathionine gamma-lyase: CTH (102727768).
* L-Tyrosine <=> Tyramine. L-Tyrosine <=> Tyramine + CO2 (R00736, EC 4.1.1.28). Catalysed by aromatic-L-amino-acid/L-tryptophan decarboxylase: DDC.
* (2R)-3-Sulfolactate <=> 3-Sulfopyruvate. (2R)-3-Sulfolactate + NAD+ <=> 3-Sulfopyruvate + NADH + H+ (R07136, EC 1.1.1.37). Catalysed by malate dehydrogenase: MDH1; malate dehydrogenase: 102740433, MDH2.
* N-Acetylornithine <=> L-Ornithine. N-Acetylornithine + H2O <=> Acetate + L-Ornithine (R00669, EC 3.5.1.14). Catalysed by aminoacylase: ACY1 (102727895).
* L-Aspartate <=> beta-Alanine. L-Aspartate <=> beta-Alanine + CO2 (R00489, EC 4.1.1.11, 4.1.1.15). Catalysed by glutamate decarboxylase: GAD1, GAD2, 102731758; sulfinoalanine decarboxylase / aspartate 1-decarboxylase: CSAD (102746596), GADL1 (115941137).
* Acetoacetate <=> (R)-3-Hydroxybutanoate. (R)-3-Hydroxybutanoate + NAD+ <=> Acetoacetate + NADH + H+ (R01361, EC 1.1.1.30). Catalysed by 3-hydroxybutyrate dehydrogenase: BDH1 (102740364).
* Sarcosine <=> Glycine. Sarcosine + H2O + Oxygen <=> Glycine + Formaldehyde + Hydrogen peroxide (R00610, EC 1.5.3.1). Catalysed by sarcosine oxidase / L-pipecolate oxidase: PIPOX (102750424).
* L-Serine <=> Pyruvate. L-Serine <=> Pyruvate + Ammonia (R00220, EC 4.3.1.17, 4.3.1.19). Catalysed by L-serine/L-threonine ammonia-lyase: SDS.
* Spermine <=> 3-Aminopropanal. Spermine + Oxygen + H2O <=> Spermidine + 3-Aminopropanal + Hydrogen peroxide (R09076, EC 1.5.3.16). Catalysed by spermine oxidase: SMOX (102750182).
* 3-Aminopropanal <=> beta-Alanine. 3-Aminopropanal + NAD+ + H2O <=> beta-Alanine + NADH + H+ (R00904, EC 1.2.1.3, 1.2.1.5). Catalysed by aldehyde dehydrogenase (NAD+): ALDH1B1, ALDH16A1, 102740079, ALDH2, ALDH3A2; aldehyde dehydrogenase (NAD(P)+): ALDH3B1 (102735589), ALDH3A1 (102746112); aldehyde dehydrogenase family 9 member A1: ALDH9A1; aldehyde dehydrogenase family 7 member A1: ALDH7A1.
* Caffeine <=> 1,7-Dimethylxanthine. Caffeine + NADPH + Oxygen + H+ <=> 1,7-Dimethylxanthine + NADP+ + Formaldehyde + H2O (R07939, EC 1.14.14.1). Catalysed by cytochrome P450 family 1 subfamily A2: 102742108.
* dTDP-glucose <=> dTDP-4-oxo-6-deoxy-D-glucose. dTDP-glucose <=> dTDP-4-oxo-6-deoxy-D-glucose + H2O (R06513, EC 4.2.1.46). Catalysed by dTDP-glucose 4,6-dehydratase: TGDS (102731292).
* N-Acetyl-alpha-D-galactosamine 1-phosphate <=> UDP-N-acetyl-D-galactosamine. UTP + N-Acetyl-alpha-D-galactosamine 1-phosphate <=> Diphosphate + UDP-N-acetyl-D-galactosamine (R10183, EC 2.7.7.83). Catalysed by UDP-N-acetylglucosamine/UDP-N-acetylgalactosamine diphosphorylase: UAP1L1, UAP1.
* Glycerone <=> Glycerone phosphate. ATP + Glycerone <=> ADP + Glycerone phosphate (R01011, EC 2.7.1.29). Catalysed by triose/dihydroxyacetone kinase / FAD-AMP lyase (cyclizing): TKFC (102736233).
* L-Arginine <=> Agmatine. L-Arginine <=> Agmatine + CO2 (R00566, EC 4.1.1.19). Catalysed by arginine decarboxylase: AZIN2 (102727341).
* (S)-Malate <=> Pyruvate + CO2. (S)-Malate + NADP+ <=> Pyruvate + CO2 + NADPH + H+ (R00216, EC 1.1.1.40). Catalysed by malate dehydrogenase (oxaloacetate-decarboxylating)(NADP+): ME3 (102727714), ME1 (102737972).
* Sulfate <=> Adenylyl sulfate. ATP + Sulfate <=> Diphosphate + Adenylyl sulfate (R00529, EC 2.7.7.4). Catalysed by 3'-phosphoadenosine 5'-phosphosulfate synthase: PAPSS1 (102736409), PAPSS2 (102746970).
* Adenylyl sulfate <=> 3'-Phosphoadenylyl sulfate. ATP + Adenylyl sulfate <=> ADP + 3'-Phosphoadenylyl sulfate (R00509, EC 2.7.1.25). Catalysed by 3'-phosphoadenosine 5'-phosphosulfate synthase: PAPSS1, PAPSS2.
* D-Galactose <=> alpha-D-Galactose (R10619, EC 5.1.3.3). Catalysed by aldose 1-epimerase: GALM (102745078).
* 2,5-Dioxopentanoate <=> 2-Oxoglutarate. 2,5-Dioxopentanoate + NADP+ + H2O <=> 2-Oxoglutarate + NADPH + H+ (R00264, EC 1.2.1.3). Catalysed by aldehyde dehydrogenase (NAD+): ALDH1B1, ALDH16A1, 102740079, ALDH2, ALDH3A2.
* Phenylpyruvate <=> L-Phenylalanine. L-Phenylalanine + 2-Oxoglutarate <=> Phenylpyruvate + L-Glutamate (R00694, EC 2.6.1.1, 2.6.1.5). Catalysed by tyrosine aminotransferase: TAT; aspartate aminotransferase, cytoplasmic: GOT1L1, GOT1; aspartate aminotransferase, mitochondrial: GOT2.
* alpha-D-Glucose 6-phosphate <=> D-Glucose 1-phosphate. D-Glucose 1-phosphate <=> alpha-D-Glucose 6-phosphate (R00959, EC 5.4.2.2). Catalysed by phosphoglucomutase: PGM1; phosphoglucomutase / phosphopentomutase: PGM2 (102737164).
* L-Glutamate 5-semialdehyde <=> L-Glutamate. L-Glutamate 5-semialdehyde + NADP+ + H2O <=> L-Glutamate + NADPH + H+ (R13148, EC 1.2.1.88). Catalysed by 1-pyrroline-5-carboxylate dehydrogenase: ALDH4A1 (102742273).
* D-Mannose 6-phosphate <=> 3-Deoxy-D-glycero-D-galacto-non-2-ulopyranosonate 9-phosphate. Phosphoenolpyruvate + D-Mannose 6-phosphate + H2O <=> 3-Deoxy-D-glycero-D-galacto-non-2-ulopyranosonate 9-phosphate + Orthophosphate (R11439, EC 2.5.1.132). Catalysed by sialic acid synthase: NANS.
* 3-Deoxy-D-glycero-D-galacto-non-2-ulopyranosonate <=> CMP-3-deoxy-D-glycero-D-galacto-non-2-ulopyranosonate. CTP + 3-Deoxy-D-glycero-D-galacto-non-2-ulopyranosonate <=> Diphosphate + CMP-3-deoxy-D-glycero-D-galacto-non-2-ulopyranosonate (R11441, EC 2.7.7.92). Catalysed by N-acylneuraminate/3-deoxy-D-glycero-D-galacto-nononate cytidylyltransferase: CMAS.
* UDP-glucuronate <=> UDP-D-xylose. UDP-glucuronate <=> UDP-D-xylose + CO2 (R01384, EC 4.1.1.35). Catalysed by UDP-glucuronate decarboxylase: UXS1 (102749203).
* myo-Inositol <=> D-Glucuronate. myo-Inositol + Oxygen <=> D-Glucuronate + H2O (R01184, EC 1.13.99.1). Catalysed by inositol oxygenase: MIOX (102750527).
* N-Acetyl-D-glucosamine <=> N-Acetyl-D-glucosamine 6-phosphate. ATP + N-Acetyl-D-glucosamine <=> ADP + N-Acetyl-D-glucosamine 6-phosphate (R01201, EC 2.7.1.59). Catalysed by N-acetylglucosamine kinase: NAGK (102736310).
* L-Ornithine <=> Putrescine. L-Ornithine <=> Putrescine + CO2 (R00670, EC 4.1.1.17). Catalysed by ornithine decarboxylase: 102734481, 102736529.

Name of this pathway: Metabolic pathways - Leptonychotes weddellii (Weddell seal)
KEGG pathway lww01100
